E. coli iJR904 (bioasp/meneco-pp): genome-scale metabolic model of an organism or community that the file does not name
File 1170.sbml in the GitHub repository bioasp/meneco-pp.

The model has 2323 reactions, 2129 metabolites and 0 genes. Metabolites by compartment: cytosol 1039, periplasm 442, extraorganism 324, boundary 324.
The model file names no subsystems; reactions are grouped by the subsystem or pathway that their identifiers have in BiGG, VMH, KEGG or MetaCyc, so a group may be only a fragment of its pathway.

Subsystems (reactions, genes):
- Transport, Inner Membrane: 293, 0
- Transport, Outer Membrane Porin: 237, 0
- Glycerophospholipid metabolism: 219, 0
- Cofactor and Prosthetic Group Biosynthesis: 199, 0
- Alternate Carbon Metabolism: 170, 0
- Exchange and demand reactions: 151, 0
- Exchange/demand reaction: 148, 0
- Nucleotide Salvage Pathway: 131, 0
- Cell Envelope Biosynthesis: 119, 0
- Inorganic Ion Transport and Metabolism: 101, 0
- Lipopolysaccharide Biosynthesis / Recycling: 63, 0
- Oxidative Phosphorylation: 41, 0
- Transport, Outer Membrane: 40, 0
- Membrane Lipid Metabolism: 38, 0
- Arginine and proline metabolism: 36, 0
- Murein Recycling: 35, 0
- Tyrosine, Tryptophan, and Phenylalanine Metabolism: 21, 0
- Purine and Pyrimidine Biosynthesis: 21, 0
- Glycolysis / Gluconeogenesis: 21, 0
- tRNA charging: 19, 0
- Nitrogen metabolism: 15, 0
- Threonine and Lysine Metabolism: 15, 0
- Citric Acid Cycle: 14, 0
- Valine, leucine, and isoleucine metabolism: 13, 0
- Methionine Metabolism: 13, 0
- Glycine and Serine Metabolism: 13, 0
- Murein Biosynthesis: 12, 0
- Cysteine Metabolism: 10, 0
- Histidine metabolism: 10, 0
- Pentose phosphate pathway: 10, 0
- Pyruvate metabolism: 9, 0
- Transport: 9, 0
- Alanine and Aspartate Metabolism: 9, 0
- Folate Metabolism: 9, 0
- Methylglyoxal Metabolism: 7, 0
- Reactions with no subsystem: 7, 0
- Anaplerotic Reactions: 7, 0
- Transport, periplasmatic: 6, 0
- Glutamate metabolism: 6, 0
- Glyoxylate Metabolism: 4, 0
- Alternate Carbon: 2, 0
- Biomass and maintenance functions: 2, 0
- ROS Detoxification: 2, 0
- Respiration: 2, 0
- Benzoate degradation: 1, 0
- Glycine, serine and threonine metabolism: 1, 0
- Alternate Carbon and Nitrogen source, Amines and Polyamines Metabolism: 1, 0
- Other Amino Acid Metabolism: 1, 0
- Sulfite metabolism: 1, 0
- Iron uptake and metabolism: 1, 0
- Glutathione metabolism: 1, 0
- Butanoate metabolism: 1, 0
- Ubiquinone and other terpenoid-quinone biosynthesis: 1, 0
- Selenoamino acid metabolism: 1, 0
- Sulfur metabolism: 1, 0
- Cofactor and Prosthetic Group Metabolism: 1, 0
- Glycine, serine, alanine, and threonine metabolism: 1, 0
- Nucleotides and nucleic acids: 1, 0